AGORA2 Escherichia coli DEC3D: Transport, periplasmatic (part 4 of 5)
Organism: Escherichia coli DEC3D
1141 reactions.

683. beta-glucuronidase reaction product export Ketoprofen (2-(3-Benzoylphenyl)Propionic Acid), periplasmatic
   Ketoprofen (2-(3-Benzoylphenyl)Propionic Acid) [cytosol] → Ketoprofen (2-(3-Benzoylphenyl)Propionic Acid) [periplasm]

684. Ketoprofen (2-(3-Benzoylphenyl)Propionic Acid) diffusion extracellular to periplasm
   Ketoprofen (2-(3-Benzoylphenyl)Propionic Acid) [extracellular space] ⇌ Ketoprofen (2-(3-Benzoylphenyl)Propionic Acid) [periplasm]

685. potassium diffusion extracellular to periplasm
   potassium [extracellular space] ⇌ potassium [periplasm]

686. potassium transport via uniport reversible (facilitated diffusion), periplasmatic
   potassium [periplasm] ⇌ potassium [cytosol]

687. potassium proton antiporter irreversible, periplasmatic
   H+ [periplasm] + potassium [cytosol] → H+ [cytosol] + potassium [periplasm]

688. Lactulose diffusion extracellular to periplasm
   Lactulose [extracellular space] ⇌ Lactulose [periplasm]

689. Lactulose transport via proton symport, periplasmatic
   H+ [periplasm] + Lactulose [periplasm] ⇌ H+ [cytosol] + Lactulose [cytosol]

690. D-lactate diffusion extracellular to periplasm
   D-lactate [extracellular space] ⇌ D-lactate [periplasm]

691. D-Lactate Transport via Proton Symport, periplasmatic
   H+ [periplasm] + D-lactate [periplasm] ⇌ H+ [cytosol] + D-lactate [cytosol]

692. L-lactate diffusion extracellular to periplasm
   L-lactate [extracellular space] ⇌ L-lactate [periplasm]

693. L-Lactate Reversible Transport via Proton Symport, periplasmatic
   H+ [periplasm] + L-lactate [periplasm] ⇌ H+ [cytosol] + L-lactate [cytosol]

694. Lactose diffusion extracellular to periplasm
   Lactose [extracellular space] ⇌ Lactose [periplasm]

695. lactose transport via ABC system (import), periplasmatic
   ATP [cytosol] + H2O [cytosol] + Lactose [periplasm] → ADP [cytosol] + H+ [cytosol] + Lactose [cytosol] + phosphate [cytosol]

696. Lactose transport via proton symport, periplasmatic
   H+ [periplasm] + Lactose [periplasm] ⇌ H+ [cytosol] + Lactose [cytosol]

697. L-cysteate(1-) diffusion extracellular to periplasm
   L-cysteate(1-) [extracellular space] ⇌ L-cysteate(1-) [periplasm]

698. L-cysteate transport via ABC system, periplasmatic
   L-cysteate(1-) [periplasm] + ATP [cytosol] + H2O [cytosol] → L-cysteate(1-) [cytosol] + ADP [cytosol] + H+ [cytosol] + phosphate [cytosol]

699. L-leucine diffusion extracellular to periplasm
   L-leucine [extracellular space] ⇌ L-leucine [periplasm]

700. L-leucine transport via ABC system, periplasmatic
   ATP [cytosol] + H2O [cytosol] + L-leucine [periplasm] → ADP [cytosol] + H+ [cytosol] + L-leucine [cytosol] + phosphate [cytosol]

701. L-leucine reversible transport via proton symport, periplasmatic
   H+ [periplasm] + L-leucine [periplasm] ⇌ H+ [cytosol] + L-leucine [cytosol]

702. beta-glucuronidase reaction product export Losartan-E3174/ losartan-M6, periplasmatic
   Losartan-E3174/ losartan-M6 [cytosol] → Losartan-E3174/ losartan-M6 [periplasm]

703. Losartan-E3174/ losartan-M6 diffusion extracellular to periplasm
   Losartan-E3174/ losartan-M6 [extracellular space] ⇌ Losartan-E3174/ losartan-M6 [periplasm]

704. Losartan-N1-glucuronide diffusion extracellular to periplasm
   Losartan-N1-glucuronide [extracellular space] ⇌ Losartan-N1-glucuronide [periplasm]

705. Glucuronate transport in via proton symport Losartan-N1-glucuronide, periplasmatic
   H+ [periplasm] + Losartan-N1-glucuronide [periplasm] → H+ [cytosol] + Losartan-N1-glucuronide [cytosol]

706. Losartan-M4 (glucuronide derivative) diffusion extracellular to periplasm
   Losartan-M4 (glucuronide derivative) [extracellular space] ⇌ Losartan-M4 (glucuronide derivative) [periplasm]

707. Glucuronate transport in via proton symport Losartan-M4 (glucuronide derivative), periplasmatic
   H+ [periplasm] + Losartan-M4 (glucuronide derivative) [periplasm] → H+ [cytosol] + Losartan-M4 (glucuronide derivative) [cytosol]

708. Losartan-N2-glucuronide / Losartan-M7 diffusion extracellular to periplasm
   Losartan-N2-glucuronide / Losartan-M7 [extracellular space] ⇌ Losartan-N2-glucuronide / Losartan-M7 [periplasm]

709. Glucuronate transport in via proton symport Losartan-N2-glucuronide / Losartan-M7, periplasmatic
   H+ [periplasm] + Losartan-N2-glucuronide / Losartan-M7 [periplasm] → H+ [cytosol] + Losartan-N2-glucuronide / Losartan-M7 [cytosol]

710. beta-glucuronidase reaction product export Losartan, periplasmatic
   Losartan [cytosol] → Losartan [periplasm]

711. Losartan diffusion extracellular to periplasm
   Losartan [extracellular space] ⇌ Losartan [periplasm]

712. Glycodeoxycholic Acid diffusion extracellular to periplasm
   Glycodeoxycholic Acid [extracellular space] ⇌ Glycodeoxycholic Acid [periplasm]

713. Maltohexaose diffusion extracellular to periplasm
   Maltohexaose [extracellular space] ⇌ Maltohexaose [periplasm]

714. maltohexaose transport via ABC system, periplasmatic
   ATP [cytosol] + H2O [cytosol] + Maltohexaose [periplasm] → ADP [cytosol] + H+ [cytosol] + Maltohexaose [cytosol] + phosphate [cytosol]

715. maltotriose diffusion extracellular to periplasm
   maltotriose [extracellular space] ⇌ maltotriose [periplasm]

716. Maltotriose transport via ABC system, periplasmatic, EC 3.6.3
   ATP [cytosol] + H2O [cytosol] + maltotriose [periplasm] → ADP [cytosol] + H+ [cytosol] + maltotriose [cytosol] + phosphate [cytosol]

717. Maltose diffusion extracellular to periplasm
   Maltose [extracellular space] ⇌ Maltose [periplasm]

718. maltose transport via ABC system, periplasmatic, EC 3.6.3.19
   ATP [cytosol] + H2O [cytosol] + Maltose [periplasm] → ADP [cytosol] + H+ [cytosol] + Maltose [cytosol] + phosphate [cytosol]

719. maltose transport via PEP:Pyr PTS, periplasmatic
   Maltose [periplasm] + Phosphoenolpyruvate [cytosol] → Maltose 6-phosphate [cytosol] + Pyruvate [cytosol]

720. (S)-malate(2-) diffusion extracellular to periplasm
   L-malate [extracellular space] ⇌ L-malate [periplasm]

721. Malate transport via proton symport (2 H), periplasmatic
   2 H+ [periplasm] + L-malate [periplasm] → 2 H+ [cytosol] + L-malate [cytosol]

722. L-malate reversible transport via proton symport, periplasmatic
   H+ [periplasm] + L-malate [periplasm] ⇌ H+ [cytosol] + L-malate [cytosol]

723. D-Mannose 6-phosphate diffusion extracellular to periplasm
   D-Mannose 6-phosphate [extracellular space] ⇌ D-Mannose 6-phosphate [periplasm]

724. Mannose-6-phosphate transport via phosphate antiport, periplasmatic
   D-Mannose 6-phosphate [periplasm] + 2 phosphate [cytosol] → D-Mannose 6-phosphate [cytosol] + 2 phosphate [periplasm]

725. mannotriose (beta-1,4) diffusion extracellular to periplasm
   mannotriose (beta-1,4) [extracellular space] ⇌ mannotriose (beta-1,4) [periplasm]

726. mannotriose transport via ABC transporter, periplasmatic
   ATP [cytosol] + H2O [cytosol] + mannotriose (beta-1,4) [periplasm] → ADP [cytosol] + H+ [cytosol] + mannotriose (beta-1,4) [cytosol] + phosphate [cytosol]

727. D-Mannose diffusion extracellular to periplasm
   D-Mannose [extracellular space] ⇌ D-Mannose [periplasm]

728. mannose transport via ABC transporter, periplasmatic
   ATP [cytosol] + H2O [cytosol] + D-Mannose [periplasm] → ADP [cytosol] + H+ [cytosol] + D-Mannose [cytosol] + phosphate [cytosol]

729. D-mannose transport via PEP:Pyr PTS, periplasmatic
   D-Mannose [periplasm] + Phosphoenolpyruvate [cytosol] → D-Mannose 6-phosphate [cytosol] + Pyruvate [cytosol]

730. Midazolam-Glucuronide diffusion extracellular to periplasm
   Midazolam-Glucuronide [extracellular space] ⇌ Midazolam-Glucuronide [periplasm]

731. Glucuronate transport in via proton symport Midazolam-glucuronide, periplasmatic
   H+ [periplasm] + Midazolam-Glucuronide [periplasm] → H+ [cytosol] + Midazolam-Glucuronide [cytosol]

732. Midazolam Glucuronide diffusion extracellular to periplasm
   Midazolam Glucuronide [extracellular space] ⇌ Midazolam Glucuronide [periplasm]

733. Glucuronate transport in via proton symport Midazolam Glucuronide, periplasmatic
   H+ [periplasm] + Midazolam Glucuronide [periplasm] → H+ [cytosol] + Midazolam Glucuronide [cytosol]

734. beta-glucuronidase reaction product export Midazolam, periplasmatic
   Midazolam [cytosol] → Midazolam [periplasm]

735. Midazolam diffusion extracellular to periplasm
   Midazolam [extracellular space] ⇌ Midazolam [periplasm]

736. Melibiose diffusion extracellular to periplasm
   Melibiose [extracellular space] ⇌ Melibiose [periplasm]

737. Melibiose transport in via symport, reversible, periplasmatic
   H+ [periplasm] + Melibiose [periplasm] ⇌ H+ [cytosol] + Melibiose [cytosol]

738. methanol diffusion extracellular to periplasm
   methanol [extracellular space] ⇌ methanol [periplasm]

739. Methanol Diffusion, periplasmatic
   methanol [periplasm] ⇌ methanol [cytosol]

740. L-methionyl-L-alanine diffusion extracellular to periplasm
   L-methionyl-L-alanine [extracellular space] ⇌ L-methionyl-L-alanine [periplasm]

741. L-methionyl-L-alanine transport via ABC system, periplasmatic
   ATP [cytosol] + H2O [cytosol] + L-methionyl-L-alanine [periplasm] → ADP [cytosol] + H+ [cytosol] + L-methionyl-L-alanine [cytosol] + phosphate [cytosol]

742. L-methionine-R-sulfoxide diffusion extracellular to periplasm
   L-methionine-R-sulfoxide [extracellular space] ⇌ L-methionine-R-sulfoxide [periplasm]

743. L-methionine R-oxide transport via ABC system, periplasmatic
   ATP [cytosol] + H2O [cytosol] + L-methionine-R-sulfoxide [periplasm] → ADP [cytosol] + H+ [cytosol] + L-methionine-R-sulfoxide [cytosol] + phosphate [cytosol]

744. L-Methionine Sulfoxide diffusion extracellular to periplasm
   L-Methionine Sulfoxide [extracellular space] ⇌ L-Methionine Sulfoxide [periplasm]

745. L-methionine S-oxide transport via ABC system, periplasmatic
   ATP [cytosol] + H2O [cytosol] + L-Methionine Sulfoxide [periplasm] → ADP [cytosol] + H+ [cytosol] + L-Methionine Sulfoxide [cytosol] + phosphate [cytosol]

746. D-Methionine diffusion extracellular to periplasm
   D-Methionine [extracellular space] ⇌ D-Methionine [periplasm]

747. D-methionine transport via ABC system, periplasmatic
   ATP [cytosol] + H2O [cytosol] + D-Methionine [periplasm] → ADP [cytosol] + H+ [cytosol] + D-Methionine [cytosol] + phosphate [cytosol]

748. L-methionine diffusion extracellular to periplasm
   L-methionine [extracellular space] ⇌ L-methionine [periplasm]

749. L-methionine transport via ABC system, periplasmatic
   ATP [cytosol] + H2O [cytosol] + L-methionine [periplasm] → ADP [cytosol] + H+ [cytosol] + L-methionine [cytosol] + phosphate [cytosol]

750. magnesium diffusion extracellular to periplasm
   magnesium [extracellular space] ⇌ magnesium [periplasm]

751. magnesium transport via ABC system, periplasmatic
   ATP [cytosol] + H2O [cytosol] + magnesium [periplasm] → ADP [cytosol] + H+ [cytosol] + magnesium [cytosol] + phosphate [cytosol]

752. magnesium transport in/out via permease (no H+), periplasmatic
   magnesium [cytosol] ⇌ magnesium [periplasm]

753. Misonidazole Glucuronide diffusion extracellular to periplasm
   Misonidazole Glucuronide [extracellular space] ⇌ Misonidazole Glucuronide [periplasm]

754. Glucuronate transport in via proton symport Misonidazole Glucuronide, periplasmatic
   H+ [periplasm] + Misonidazole Glucuronide [periplasm] → H+ [cytosol] + Misonidazole Glucuronide [cytosol]

755. beta-glucuronidase reaction product export Misonidazole, periplasmatic
   Misonidazole [cytosol] → Misonidazole [periplasm]

756. Misonidazole diffusion extracellular to periplasm
   Misonidazole [extracellular space] ⇌ Misonidazole [periplasm]

757. Menaquinone Secretion/ Uptake (Menaquinone 8), periplasmatic
   Menaquinone 8 [cytosol] ⇌ Menaquinone 8 [periplasm]

758. Menaquinone 8 diffusion extracellular to periplasm
   Menaquinone 8 [extracellular space] ⇌ Menaquinone 8 [periplasm]

759. Mn2+ diffusion extracellular to periplasm
   Mn2+ [extracellular space] ⇌ Mn2+ [periplasm]

760. manganese transport in via proton symport, periplasmatic
   H+ [periplasm] + Mn2+ [periplasm] → H+ [cytosol] + Mn2+ [cytosol]

761. D-Mannitol diffusion extracellular to periplasm
   D-Mannitol [extracellular space] ⇌ D-Mannitol [periplasm]

762. mannitol transport via PEP:Pyr PTS, periplasmatic
   D-Mannitol [periplasm] + Phosphoenolpyruvate [cytosol] → D-Mannitol 1-phosphate [cytosol] + Pyruvate [cytosol]

763. 3-(n-Morpholino)Propanesulfonic Acid diffusion extracellular to periplasm
   3-(n-Morpholino)Propanesulfonic Acid [extracellular space] ⇌ 3-(n-Morpholino)Propanesulfonic Acid [periplasm]

764. MOPS transport via ABC system, periplasmatic
   ATP [cytosol] + H2O [cytosol] + 3-(n-Morpholino)Propanesulfonic Acid [periplasm] → ADP [cytosol] + H+ [cytosol] + 3-(n-Morpholino)Propanesulfonic Acid [cytosol] + phosphate [cytosol]

765. Menaquinone 7 secretion, periplasmatic
   Menaquinone 7 [cytosol] → Menaquinone 7 [periplasm]

766. Menaquinone 7 diffusion extracellular to periplasm
   Menaquinone 7 [extracellular space] ⇌ Menaquinone 7 [periplasm]

767. Morphine 3-Glucuronide diffusion extracellular to periplasm
   Morphine 3-Glucuronide [extracellular space] ⇌ Morphine 3-Glucuronide [periplasm]

768. Glucuronate transport in via proton symport Morphine 3-Glucuronide, periplasmatic
   H+ [periplasm] + Morphine 3-Glucuronide [periplasm] → H+ [cytosol] + Morphine 3-Glucuronide [cytosol]

769. Morphine 6-Glucuronide diffusion extracellular to periplasm
   Morphine 6-Glucuronide [extracellular space] ⇌ Morphine 6-Glucuronide [periplasm]

770. Glucuronate transport in via proton symport Morphine 6-Glucuronide, periplasmatic
   H+ [periplasm] + Morphine 6-Glucuronide [periplasm] → H+ [cytosol] + Morphine 6-Glucuronide [cytosol]

771. beta-glucuronidase reaction product export Morphine, periplasmatic
   Morphine [cytosol] → Morphine [periplasm]

772. Morphine diffusion extracellular to periplasm
   Morphine [extracellular space] ⇌ Morphine [periplasm]

773. methanesulfonate diffusion extracellular to periplasm
   methanesulfonate [extracellular space] ⇌ methanesulfonate [periplasm]

774. methanesulfonate transport via ABC system (periplasm), periplasmatic
   ATP [cytosol] + H2O [cytosol] + methanesulfonate [periplasm] → ADP [cytosol] + H+ [cytosol] + methanesulfonate [cytosol] + phosphate [cytosol]

775. Transport of Thf, Extracellular , periplasmatic
   5-Methyltetrahydrofolate [cytosol] → 5-Methyltetrahydrofolate [periplasm]

776. Metronidazole Beta-D-Glucuronide diffusion extracellular to periplasm
   Metronidazole Beta-D-Glucuronide [extracellular space] ⇌ Metronidazole Beta-D-Glucuronide [periplasm]

777. Glucuronate transport in via proton symport Metronidazole Beta-D-Glucuronide, periplasmatic
   H+ [periplasm] + Metronidazole Beta-D-Glucuronide [periplasm] → H+ [cytosol] + Metronidazole Beta-D-Glucuronide [cytosol]

778. beta-glucuronidase reaction product export Metronidazole, periplasmatic
   Metronidazole [cytosol] → Metronidazole [periplasm]

779. Metronidazole diffusion extracellular to periplasm
   Metronidazole [extracellular space] ⇌ Metronidazole [periplasm]

780. Sodium diffusion extracellular to periplasm
   Sodium [extracellular space] ⇌ Sodium [periplasm]

781. Nicotinic acid transport by proton symport reversible, periplasmatic
   H+ [cytosol] + Nicotinate [cytosol] ⇌ H+ [periplasm] + Nicotinate [periplasm]

782. Nicotinate diffusion extracellular to periplasm
   Nicotinate [extracellular space] ⇌ Nicotinate [periplasm]

783. Sodium Proton Antiporter (H:Na Is 1:1), periplasmatic
   H+ [periplasm] + Sodium [cytosol] ⇌ H+ [cytosol] + Sodium [periplasm]

784. Nicotinamide transport by proton symport reversible, periplasmatic
   H+ [cytosol] + Nicotinamide [cytosol] ⇌ H+ [periplasm] + Nicotinamide [periplasm]

785. Nicotinamide diffusion extracellular to periplasm
   Nicotinamide [extracellular space] ⇌ Nicotinamide [periplasm]

786. Nitrosochloramphenicol diffusion extracellular to periplasm
   Nitrosochloramphenicol [extracellular space] ⇌ Nitrosochloramphenicol [periplasm]

787. Transport of Ammonium ion, periplasmatic
   Ammonium [periplasm] ⇌ Ammonium [cytosol]

788. Ammonium diffusion extracellular to periplasm
   Ammonium [extracellular space] ⇌ Ammonium [periplasm]

789. NMN diffusion extracellular to periplasm
   NMN [extracellular space] ⇌ NMN [periplasm]

790. NMN permease, periplasmatic
   NMN [periplasm] → NMN [cytosol]

791. Nitrite diffusion extracellular to periplasm
   Nitrite [extracellular space] ⇌ Nitrite [periplasm]

792. nitrite transport in via proton symport, irreversible, periplasmatic
   H+ [periplasm] + Nitrite [periplasm] → H+ [cytosol] + Nitrite [cytosol]

793. nitrate transport in via nitrite antiport, periplasmatic
   Nitrite [cytosol] + Nitrate [periplasm] → Nitrite [periplasm] + Nitrate [cytosol]

794. Nitrate diffusion extracellular to periplasm
   Nitrate [extracellular space] ⇌ Nitrate [periplasm]

795. nitrate transport via ABC system, periplasmatic, EC 3.6.3.26
   ATP [cytosol] + H2O [cytosol] + Nitrate [periplasm] → ADP [cytosol] + H+ [cytosol] + Nitrate [cytosol] + phosphate [cytosol]

796. nitrate transport in via proton symport, periplasmatic
   H+ [periplasm] + Nitrate [periplasm] → H+ [cytosol] + Nitrate [cytosol]

797. Nisoldipine (M5) Glucuronide diffusion extracellular to periplasm
   Nisoldipine (M5) Glucuronide [extracellular space] ⇌ Nisoldipine (M5) Glucuronide [periplasm]

798. Glucuronate transport in via proton symport Nisoldipine (M5) Glucuronide, periplasmatic
   H+ [periplasm] + Nisoldipine (M5) Glucuronide [periplasm] → H+ [cytosol] + Nisoldipine (M5) Glucuronide [cytosol]

799. beta-glucuronidase reaction product export Nisoldipine (M5), periplasmatic
   Nisoldipine (M5) [cytosol] → Nisoldipine (M5) [periplasm]

800. Nisoldipine (M5) diffusion extracellular to periplasm
   Nisoldipine (M5) [extracellular space] ⇌ Nisoldipine (M5) [periplasm]

801. Norverapamil Glucuronide diffusion extracellular to periplasm
   Norverapamil Glucuronide [extracellular space] ⇌ Norverapamil Glucuronide [periplasm]

802. Glucuronate transport in via proton symport Norverapamil Glucuronide, periplasmatic
   H+ [periplasm] + Norverapamil Glucuronide [periplasm] → H+ [cytosol] + Norverapamil Glucuronide [cytosol]

803. Norverapamil diffusion extracellular to periplasm
   Norverapamil [extracellular space] ⇌ Norverapamil [periplasm]

804. Nitrazepam, Benzalin, Neozepam diffusion extracellular to periplasm
   Nitrazepam, Benzalin, Neozepam [extracellular space] ⇌ Nitrazepam, Benzalin, Neozepam [periplasm]

805. N-Hydroxylated Phenacetin Glucuronide diffusion extracellular to periplasm
   N-Hydroxylated Phenacetin Glucuronide [extracellular space] ⇌ N-Hydroxylated Phenacetin Glucuronide [periplasm]

806. Glucuronate transport in via proton symport N-Hydroxylated Phenacetin Glucuronide, periplasmatic
   N-Hydroxylated Phenacetin Glucuronide [periplasm] + H+ [periplasm] → N-Hydroxylated Phenacetin Glucuronide [cytosol] + H+ [cytosol]

807. beta-glucuronidase reaction product export N-Hydroxylated Phenacetin, periplasmatic
   N-Hydroxylated Phenacetin [cytosol] → N-Hydroxylated Phenacetin [periplasm]

808. N-Hydroxylated Phenacetin diffusion extracellular to periplasm
   N-Hydroxylated Phenacetin [extracellular space] ⇌ N-Hydroxylated Phenacetin [periplasm]

809. O2 transport in via diffusion, periplasmatic
   O2 [periplasm] → O2 [cytosol]

810. O2 diffusion extracellular to periplasm
   O2 [extracellular space] ⇌ O2 [periplasm]

811. octadecanoate (n-C18:0) diffusion extracellular to periplasm
   octadecanoate (n-C18:0) [extracellular space] ⇌ octadecanoate (n-C18:0) [periplasm]

812. Octadecanoate transport via proton symport, periplasmatic
   H+ [periplasm] + octadecanoate (n-C18:0) [periplasm] → H+ [cytosol] + octadecanoate (n-C18:0) [cytosol]

813. O-Desmethylepigalantamine Glucuronide diffusion extracellular to periplasm
   O-Desmethylepigalantamine Glucuronide [extracellular space] ⇌ O-Desmethylepigalantamine Glucuronide [periplasm]

814. Glucuronate transport in via proton symport O-Desmethylepigalantamine Glucuronide, periplasmatic
   H+ [periplasm] + O-Desmethylepigalantamine Glucuronide [periplasm] → H+ [cytosol] + O-Desmethylepigalantamine Glucuronide [cytosol]

815. beta-glucuronidase reaction product export O-Desmethylepigalantamine, periplasmatic
   O-Desmethylepigalantamine [cytosol] → O-Desmethylepigalantamine [periplasm]

816. O-Desmethylepigalantamine diffusion extracellular to periplasm
   O-Desmethylepigalantamine [extracellular space] ⇌ O-Desmethylepigalantamine [periplasm]

817. O-Desmethylgalantamine Glucuronide diffusion extracellular to periplasm
   O-Desmethylgalantamine Glucuronide [extracellular space] ⇌ O-Desmethylgalantamine Glucuronide [periplasm]

818. Glucuronate transport in via proton symport O-Desmethylgalantamine Glucuronide, periplasmatic
   H+ [periplasm] + O-Desmethylgalantamine Glucuronide [periplasm] → H+ [cytosol] + O-Desmethylgalantamine Glucuronide [cytosol]

819. beta-glucuronidase reaction product export O-Desmethylgalantamine, periplasmatic
   O-Desmethylgalantamine [cytosol] → O-Desmethylgalantamine [periplasm]

820. O-Desmethylgalantamine diffusion extracellular to periplasm
   O-Desmethylgalantamine [extracellular space] ⇌ O-Desmethylgalantamine [periplasm]

821. Etravarine Monohydroxylated Glucuronide (M7) diffusion extracellular to periplasm
   Etravarine Monohydroxylated Glucuronide (M7) [extracellular space] ⇌ Etravarine Monohydroxylated Glucuronide (M7) [periplasm]

822. Glucuronate transport in via proton symport Etravarine Monohydroxylated Glucuronide (M7), periplasmatic
   H+ [periplasm] + Etravarine Monohydroxylated Glucuronide (M7) [periplasm] → H+ [cytosol] + Etravarine Monohydroxylated Glucuronide (M7) [cytosol]

823. beta-glucuronidase reaction product export Etravarine Monohydroxylated (M1  M2  M3), periplasmatic
   Etravarine Monohydroxylated (M1, M2, M3) [cytosol] → Etravarine Monohydroxylated (M1, M2, M3) [periplasm]

824. Etravarine Monohydroxylated (M1, M2, M3) diffusion extracellular to periplasm
   Etravarine Monohydroxylated (M1, M2, M3) [extracellular space] ⇌ Etravarine Monohydroxylated (M1, M2, M3) [periplasm]

825. Phenobarbital O-Glucuronide diffusion extracellular to periplasm
   Phenobarbital O-Glucuronide [extracellular space] ⇌ Phenobarbital O-Glucuronide [periplasm]

826. Glucuronate transport in via proton symport Phenobarbital O-Glucuronide, periplasmatic
   H+ [periplasm] + Phenobarbital O-Glucuronide [periplasm] → H+ [cytosol] + Phenobarbital O-Glucuronide [cytosol]

827. beta-glucuronidase reaction product export P-Hydroxyphenobarbital, periplasmatic
   P-Hydroxyphenobarbital [cytosol] → P-Hydroxyphenobarbital [periplasm]

828. P-Hydroxyphenobarbital diffusion extracellular to periplasm
   P-Hydroxyphenobarbital [extracellular space] ⇌ P-Hydroxyphenobarbital [periplasm]

829. Oxalate secretion by diffusion, periplasmatic
   oxalate(2-) [cytosol] → oxalate(2-) [periplasm]

830. oxalate(2-) diffusion extracellular to periplasm
   oxalate(2-) [extracellular space] ⇌ oxalate(2-) [periplasm]

831. phenylacetate diffusion extracellular to periplasm
   phenylacetate [extracellular space] ⇌ phenylacetate [periplasm]

832. phenylacetate transport in via proton symporter, periplasmatic
   H+ [periplasm] + phenylacetate [periplasm] ⇌ H+ [cytosol] + phenylacetate [cytosol]

833. Lead diffusion extracellular to periplasm
   Lead [extracellular space] ⇌ Lead [periplasm]

834. Lead (Pb+2) ABC transporter, periplasmatic
   ATP [cytosol] + H2O [cytosol] + Lead [cytosol] → ADP [cytosol] + H+ [cytosol] + Lead [periplasm] + phosphate [cytosol]

835. p-Cresol diffusion extracellular to periplasm
   p-Cresol [extracellular space] ⇌ p-Cresol [periplasm]

836. p-cresol transport via proton symport, periplasmatic
   H+ [periplasm] + p-Cresol [periplasm] ⇌ H+ [cytosol] + p-Cresol [cytosol]

837. Protoheme diffusion extracellular to periplasm
   Protoheme [extracellular space] ⇌ Protoheme [periplasm]

838. Heme transport via ABC system, periplasmatic
   ATP [cytosol] + H2O [cytosol] + Protoheme [periplasm] → ADP [cytosol] + H+ [cytosol] + Protoheme [cytosol] + phosphate [cytosol]

839. L-phenylalanine diffusion extracellular to periplasm
   L-phenylalanine [extracellular space] ⇌ L-phenylalanine [periplasm]

840. L-phenylalanine transport via proton symport, periplasmatic
   H+ [periplasm] + L-phenylalanine [periplasm] → H+ [cytosol] + L-phenylalanine [cytosol]

841. Transport of L-Phenylalanine  via Diffusion, periplasmatic
   L-phenylalanine [periplasm] ⇌ L-phenylalanine [cytosol]

842. 3-(3-Hydroxyphenyl)Propionate Glucuronide diffusion extracellular to periplasm
   3-(3-Hydroxyphenyl)Propionate Glucuronide [extracellular space] ⇌ 3-(3-Hydroxyphenyl)Propionate Glucuronide [periplasm]

843. Glucuronate transport in via proton symport 3-(3-Hydroxyphenyl)Propionate Glucuronide, periplasmatic
   H+ [periplasm] + 3-(3-Hydroxyphenyl)Propionate Glucuronide [periplasm] → H+ [cytosol] + 3-(3-Hydroxyphenyl)Propionate Glucuronide [cytosol]

844. beta-glucuronidase reaction product export 3-(3-hydroxyphenyl)propionate, periplasmatic
   p-hydroxyphenylpropionic acid [cytosol] → p-hydroxyphenylpropionic acid [periplasm]

845. p-hydroxyphenylpropionic acid diffusion extracellular to periplasm
   p-hydroxyphenylpropionic acid [extracellular space] ⇌ p-hydroxyphenylpropionic acid [periplasm]

846. Phenacetin Glucuronide diffusion extracellular to periplasm
   Phenacetin Glucuronide [extracellular space] ⇌ Phenacetin Glucuronide [periplasm]

847. Glucuronate transport in via proton symport Phenacetin Glucuronide, periplasmatic
   H+ [periplasm] + Phenacetin Glucuronide [periplasm] → H+ [cytosol] + Phenacetin Glucuronide [cytosol]

848. Pimelate diffusion extracellular to periplasm
   Pimelate [extracellular space] ⇌ Pimelate [periplasm]

849. pimelate transport via diffusion, reversible, periplasmatic
   Pimelate [periplasm] ⇌ Pimelate [cytosol]

850. phosphate transport via ABC system, periplasmatic
   ATP [cytosol] + H2O [cytosol] + phosphate [periplasm] → ADP [cytosol] + H+ [cytosol] + 2 phosphate [cytosol]

851. PIt6b irreversible, periplasmatic
   H+ [periplasm] + phosphate [periplasm] → H+ [cytosol] + phosphate [cytosol]

852. PIt7ir, periplasmatic
   3 Sodium [periplasm] + phosphate [periplasm] → 3 Sodium [cytosol] + phosphate [cytosol]

853. hydrogenphosphate diffusion extracellular to periplasm
   phosphate [extracellular space] ⇌ phosphate [periplasm]

854. (R)-Pantothenate diffusion extracellular to periplasm
   (R)-Pantothenate [extracellular space] ⇌ (R)-Pantothenate [periplasm]

855. Pantothenate sodium symporter, periplasmatic
   Sodium [periplasm] + (R)-Pantothenate [periplasm] → Sodium [cytosol] + (R)-Pantothenate [cytosol]

856. Propionate transport via proton symport reversible, periplasmatic
   H+ [cytosol] + Propionate [cytosol] ⇌ H+ [periplasm] + Propionate [periplasm]

857. propionate diffusion extracellular to periplasm
   Propionate [extracellular space] ⇌ Propionate [periplasm]

858. Diphosphate exporter, periplasmatic
   Diphosphate [cytosol] → Diphosphate [periplasm]

859. Diphosphate diffusion extracellular to periplasm
   Diphosphate [extracellular space] ⇌ Diphosphate [periplasm]

860. Phenylpropanoate diffusion extracellular to periplasm
   Phenylpropanoate [extracellular space] ⇌ Phenylpropanoate [periplasm]

861. 3-phenylpropionate transport via proton symport, reversible, periplasmatic
   H+ [periplasm] + Phenylpropanoate [periplasm] ⇌ H+ [cytosol] + Phenylpropanoate [cytosol]

862. Probenecid Acyl Beta-D-Glucuronide diffusion extracellular to periplasm
   Probenecid Acyl Beta-D-Glucuronide [extracellular space] ⇌ Probenecid Acyl Beta-D-Glucuronide [periplasm]

863. Glucuronate transport in via proton symport Probenecid Acyl Beta-D-Glucuronide, periplasmatic
   H+ [periplasm] + Probenecid Acyl Beta-D-Glucuronide [periplasm] → H+ [cytosol] + Probenecid Acyl Beta-D-Glucuronide [cytosol]

864. beta-glucuronidase reaction product export Probenecid, periplasmatic
   Probenecid [cytosol] → Probenecid [periplasm]

865. Probenecid diffusion extracellular to periplasm
   Probenecid [extracellular space] ⇌ Probenecid [periplasm]

866. Prontosil Glucuronide diffusion extracellular to periplasm
   Prontosil Glucuronide [extracellular space] ⇌ Prontosil Glucuronide [periplasm]

867. Glucuronate transport in via proton symport Prontosil Glucuronide, periplasmatic
   H+ [periplasm] + Prontosil Glucuronide [periplasm] → H+ [cytosol] + Prontosil Glucuronide [cytosol]

868. beta-glucuronidase reaction product export Prontosil, periplasmatic
   Prontosil [cytosol] → Prontosil [periplasm]

869. Prontosil diffusion extracellular to periplasm
   Prontosil [extracellular space] ⇌ Prontosil [periplasm]

870. Propranolol Glucuronide diffusion extracellular to periplasm
   Propranolol Glucuronide [extracellular space] ⇌ Propranolol Glucuronide [periplasm]

871. Glucuronate transport in via proton symport Propranolol Glucuronide, periplasmatic
   H+ [periplasm] + Propranolol Glucuronide [periplasm] → H+ [cytosol] + Propranolol Glucuronide [cytosol]

872. beta-glucuronidase reaction product export Propranolol, periplasmatic
   Propranolol [cytosol] → Propranolol [periplasm]

873. Propranolol diffusion extracellular to periplasm
   Propranolol [extracellular space] ⇌ Propranolol [periplasm]

874. L-proline diffusion extracellular to periplasm
   L-proline [extracellular space] ⇌ L-proline [periplasm]

875. Transport of Proline via Pat4, periplasmatic
   L-proline [periplasm] ⇌ L-proline [cytosol]

876. L-proline transport via ABC system, periplasmatic
   ATP [cytosol] + H2O [cytosol] + L-proline [periplasm] → ADP [cytosol] + H+ [cytosol] + phosphate [cytosol] + L-proline [cytosol]

877. L proline transport in via proton symport, periplasmatic
   H+ [periplasm] + L-proline [periplasm] → H+ [cytosol] + L-proline [cytosol]

878. Na+/Proline-L Symporter, periplasmatic
   Sodium [periplasm] + L-proline [periplasm] → Sodium [cytosol] + L-proline [cytosol]

879. Paroxetine Mii Glucuronide diffusion extracellular to periplasm
   Paroxetine Mii Glucuronide [extracellular space] ⇌ Paroxetine Mii Glucuronide [periplasm]

880. Glucuronate transport in via proton symport Paroxetine Mii Glucuronide, periplasmatic
   H+ [periplasm] + Paroxetine Mii Glucuronide [periplasm] → H+ [cytosol] + Paroxetine Mii Glucuronide [cytosol]

881. beta-glucuronidase reaction product export Paroxetine Mii, periplasmatic
   Paroxetine Mii [cytosol] → Paroxetine Mii [periplasm]

882. Paroxetine Mii diffusion extracellular to periplasm
   Paroxetine Mii [extracellular space] ⇌ Paroxetine Mii [periplasm]

883. Paroxetine Mi Glucuronide diffusion extracellular to periplasm
   Paroxetine Mi Glucuronide [extracellular space] ⇌ Paroxetine Mi Glucuronide [periplasm]

884. Glucuronate transport in via proton symport Paroxetine Mi Glucuronide, periplasmatic
   H+ [periplasm] + Paroxetine Mi Glucuronide [periplasm] → H+ [cytosol] + Paroxetine Mi Glucuronide [cytosol]

885. beta-glucuronidase reaction product export Paroxetine Mi, periplasmatic
   Paroxetine Mi [cytosol] → Paroxetine Mi [periplasm]

886. Paroxetine Mi diffusion extracellular to periplasm
   Paroxetine Mi [extracellular space] ⇌ Paroxetine Mi [periplasm]

887. pitavastatin-glucuronide diffusion extracellular to periplasm
   pitavastatin-glucuronide [extracellular space] ⇌ pitavastatin-glucuronide [periplasm]

888. Glucuronate transport in via proton symport pitavastatin-glucuronide, periplasmatic
   H+ [periplasm] + pitavastatin-glucuronide [periplasm] → H+ [cytosol] + pitavastatin-glucuronide [cytosol]

889. beta-glucuronidase reaction product export pitavastatin, periplasmatic
   pitavastatin [cytosol] → pitavastatin [periplasm]

890. pitavastatin diffusion extracellular to periplasm
   pitavastatin [extracellular space] ⇌ pitavastatin [periplasm]

891. pravastatin glucuronide diffusion extracellular to periplasm
   pravastatin glucuronide [extracellular space] ⇌ pravastatin glucuronide [periplasm]

892. Glucuronate transport in via proton symport pravastatin glucuronide, periplasmatic
   H+ [periplasm] + pravastatin glucuronide [periplasm] → H+ [cytosol] + pravastatin glucuronide [cytosol]

893. beta-glucuronidase reaction product export pravastatin, periplasmatic
   pravastatin [cytosol] → pravastatin [periplasm]

894. pravastatin diffusion extracellular to periplasm
   pravastatin [extracellular space] ⇌ pravastatin [periplasm]

895. Pyridoxamine diffusion extracellular to periplasm
   Pyridoxamine [extracellular space] ⇌ Pyridoxamine [periplasm]

896. Pyridoxamine transport via ECF transporter, periplasmatic
   ATP [cytosol] + H2O [cytosol] + Pyridoxamine [periplasm] → ADP [cytosol] + H+ [cytosol] + phosphate [cytosol] + Pyridoxamine [cytosol]

897. Pyridoxine diffusion extracellular to periplasm
   Pyridoxine [extracellular space] ⇌ Pyridoxine [periplasm]

898. Pyridoxine transport via ECF transporter, periplasmatic
   ATP [cytosol] + H2O [cytosol] + Pyridoxine [periplasm] → ADP [cytosol] + H+ [cytosol] + phosphate [cytosol] + Pyridoxine [cytosol]

899. Pyridoxal diffusion extracellular to periplasm
   Pyridoxal [extracellular space] ⇌ Pyridoxal [periplasm]

900. Pyridoxal transport via ECF transporter, periplasmatic
   ATP [cytosol] + H2O [cytosol] + Pyridoxal [periplasm] → ADP [cytosol] + H+ [cytosol] + phosphate [cytosol] + Pyridoxal [cytosol]

901. Lactam N-Glucuronide Of R406 diffusion extracellular to periplasm
   Lactam N-Glucuronide Of R406 [extracellular space] ⇌ Lactam N-Glucuronide Of R406 [periplasm]

902. Glucuronate transport in via proton symport Lactam N-Glucuronide Of R406, periplasmatic
   H+ [periplasm] + Lactam N-Glucuronide Of R406 [periplasm] → H+ [cytosol] + Lactam N-Glucuronide Of R406 [cytosol]

903. beta-glucuronidase reaction product export R406, periplasmatic
   R406 [cytosol] → R406 [periplasm]

904. R406 diffusion extracellular to periplasm
   R406 [extracellular space] ⇌ R406 [periplasm]

905. Glucuronide R529 diffusion extracellular to periplasm
   Glucuronide R529 [extracellular space] ⇌ Glucuronide R529 [periplasm]

906. Glucuronate transport in via proton symport Glucuronide R529, periplasmatic
   H+ [periplasm] + Glucuronide R529 [periplasm] → H+ [cytosol] + Glucuronide R529 [cytosol]

907. beta-glucuronidase reaction product export R529, periplasmatic
   R529 [cytosol] → R529 [periplasm]

908. R529 diffusion extracellular to periplasm
   R529 [extracellular space] ⇌ R529 [periplasm]

909. R788 (Fostamatinib) diffusion extracellular to periplasm
   R788 (Fostamatinib) [extracellular space] ⇌ R788 (Fostamatinib) [periplasm]

910. regorafenib-N-?î?Ö-glucuronide diffusion extracellular to periplasm
   regorafenib-N-ß-glucuronide [extracellular space] ⇌ regorafenib-N-ß-glucuronide [periplasm]

911. Glucuronate transport in via proton symport regorafenib-glucuronide, periplasmatic
   H+ [periplasm] + regorafenib-N-ß-glucuronide [periplasm] → H+ [cytosol] + regorafenib-N-ß-glucuronide [cytosol]

912. beta-glucuronidase reaction product export regorafenib, periplasmatic
   Regorafenib [cytosol] → Regorafenib [periplasm]

913. Regorafenib diffusion extracellular to periplasm
   Regorafenib [extracellular space] ⇌ Regorafenib [periplasm]

914. Repaglinide Acyl-Beta-D-Glucuronide diffusion extracellular to periplasm
   Repaglinide Acyl-Beta-D-Glucuronide [extracellular space] ⇌ Repaglinide Acyl-Beta-D-Glucuronide [periplasm]

915. Glucuronate transport in via proton symport Repaglinide Acyl-Beta-D-Glucuronide, periplasmatic
   H+ [periplasm] + Repaglinide Acyl-Beta-D-Glucuronide [periplasm] → H+ [cytosol] + Repaglinide Acyl-Beta-D-Glucuronide [cytosol]

916. beta-glucuronidase reaction product export Repaglinide, periplasmatic
   Repaglinide [cytosol] → Repaglinide [periplasm]

917. Repaglinide diffusion extracellular to periplasm
   Repaglinide [extracellular space] ⇌ Repaglinide [periplasm]

918. Riboflavin diffusion extracellular to periplasm
   Riboflavin [extracellular space] ⇌ Riboflavin [periplasm]

919. riboflavin transport in via proton symport reversible, periplasmatic
   H+ [periplasm] + Riboflavin [periplasm] ⇌ H+ [cytosol] + Riboflavin [cytosol]

920. D-ribose diffusion extracellular to periplasm
   D-ribose [extracellular space] ⇌ D-ribose [periplasm]

921. D-ribose transport via ABC system, periplasmatic, EC 3.6.3.17
   ATP [cytosol] + H2O [cytosol] + D-ribose [periplasm] → ADP [cytosol] + H+ [cytosol] + phosphate [cytosol] + D-ribose [cytosol]

922. D-ribose transport out via ABC system, periplasmatic
   ATP [cytosol] + H2O [cytosol] + D-ribose [cytosol] → ADP [cytosol] + H+ [cytosol] + phosphate [cytosol] + D-ribose [periplasm]

923. SKF 104557 Carbamyl Glucuronide diffusion extracellular to periplasm
   SKF 104557 Carbamyl Glucuronide [extracellular space] ⇌ SKF 104557 Carbamyl Glucuronide [periplasm]

924. Glucuronate transport in via proton symport SKF 104557 Carbamyl Glucuronide, periplasmatic
   H+ [periplasm] + SKF 104557 Carbamyl Glucuronide [periplasm] → H+ [cytosol] + SKF 104557 Carbamyl Glucuronide [cytosol]